thiamine formation from pyrithiamine and oxythiamine (yeast) in Akkermansia muciniphila
Subsystem of Generated by homology with MetaCyc database (JunGeng/Microbiota-D3), a genome-scale metabolic model of Akkermansia muciniphila. It holds 4 reactions and 3 genes.

1. hydroxyethylthiazole kinase, EC 2.7.1.50
   ATP + 5-(2-hydroxyethyl)-4-methylthiazole => ADP + H+ + 4-methyl-5-(2-phosphooxyethyl)thiazole  (system)
   Genes: WP_012421040.1
   Rhea 24213; KEGG R04448

2. TMP diphosphorylase;thiamine-phosphate diphosphorylase;thiamine monophosphate pyrophosphorylase;thiamine phosphate synthase, EC 2.5.1.3
   4-amino-2-methyl-5-(diphosphooxymethyl)pyrimidine + H+ + 4-methyl-5-(2-phosphooxyethyl)thiazole => diphosphate + thiamine phosphate  (system)
   Genes: WP_012419430.1 or WP_012421039.1
   Rhea 22329; KEGG R03223

3. HMP kinase;4-amino-2-methyl-5-hydroxymethylpyrimidine kinase;hydroxymethylpyrimidine (HMP) kinase, EC 2.7.1.49
   ATP + 4-amino-2-methyl-5-pyrimidinemethanol => ADP + 4-amino-2-methyl-5-(phosphooxymethyl)pyrimidine + H+  (system)
   Genes: WP_012419430.1 or WP_012421039.1
   Rhea 23097; KEGG R03471

4. 4-amino-2-methyl-5-phosphomethylpyrimidine kinase;HMP-P kinase;4-amino-2-methyl-5-hydroxymethylpyrimidine phosphate kinase;hydroxymethylpyrimidine phosphate (HMP-P) kinase, EC 2.7.4.7
   4-amino-2-methyl-5-(phosphooxymethyl)pyrimidine + ATP => ADP + 4-amino-2-methyl-5-(diphosphooxymethyl)pyrimidine  (system)
   Genes: WP_012419430.1 or WP_012421039.1
   Rhea 19894; KEGG R04509